# Cardiolipin Biosynthesis CL(a-13:0/a-15:0/i-14:0/a-17:0)[rac] (SMP0412388)

Organism: Mus musculus
Category: Metabolite Pathway / Metabolic

## Reactions among these elements
1. Dihydroxyacetone phosphate + NADH => Glycerol 3-phosphate + NAD; catalyst: Glycerol-3-phosphate dehydrogenase [NAD(+)], cytoplasmic (Gpd1)
2. Anteisotridecanoyl-CoA + Glycerol 3-phosphate => Coenzyme A + LysoPA(a-13:0/0:0); catalyst: Glycerol-3-phosphate acyltransferase
3. LysoPA(a-13:0/0:0) + Anteisopentadecanoyl-CoA => PA(a-13:0/a-15:0) + Coenzyme A; catalyst: 1-Acyl-sn-glycerol-3-phosphate acyltransferase epsilon
4. Cytidine triphosphate + PA(a-13:0/a-15:0) => Pyrophosphate + CDP-DG(a-13:0/a-15:0); catalyst: Phosphatidate cytidylyltransferase 2
5. CDP-DG(a-13:0/a-15:0) + Glycerol 3-phosphate => PGP(a-13:0/a-15:0) + Cytidine monophosphate; catalyst: CDP-diacylglycerol--glycerol-3-phosphate 3-phosphatidyltransferase, mitochondrial

## Proteins
Glycerol-3-phosphate dehydrogenase [NAD(+)], cytoplasmic (Gpd1, P13707); Glycerol-3-phosphate dehydrogenase [NAD(+)], cytoplasmic (Gpd1, Q5DTS5); 1-Acyl-sn-glycerol-3-phosphate acyltransferase epsilon (Agpat5, Q9D1E8); 1-acyl-sn-glycerol-3-phosphate acyltransferase epsilon (Agpat5, Q8CGN6); Phosphatidate cytidylyltransferase 2 (Cds2, Q99L43); Phosphatidate cytidylyltransferase 2 (Cds2, Q6NSU1); CDP-diacylglycerol--glycerol-3-phosphate 3-phosphatidyltransferase, mitochondrial (Pgs1, Q8BHF7); CDP-diacylglycerol--glycerol-3-phosphate 3-phosphatidyltransferase, mitochondrial (Pgs1, Q8R4R7); Phosphatidylglycerophosphatase and protein-tyrosine phosphatase 1 (Ptpmt1, Q66GT5); Phosphatidylglycerophosphatase and protein-tyrosine phosphatase 1 (Ptpmt1, Q9D622); Glycerol-3-phosphate acyltransferase; Cardiolipin synthase

## Genes in the diagram
Gpam, Crls1

## Metabolites
Anteisopentadecanoyl-CoA; Anteisotridecanoyl-CoA; CDP-DG(a-13:0/a-15:0); CDP-DG(i-14:0/a-17:0); Coenzyme A; Cytidine monophosphate; Cytidine triphosphate; Dihydroxyacetone phosphate; Glycerol 3-phosphate; Hydrogen Ion; LysoPA(a-13:0/0:0); NAD; NADH; PA(a-13:0/a-15:0); PG(16:0/16:0); PGP(a-13:0/a-15:0); Phosphate; Pyrophosphate; Water

## Description
Cardiolipin (CL) is an important component of the inner mitochondrial membrane where it constitutes about 20% of the total lipid composition. It is essential for the optimal function of numerous enzymes that are involved in mitochondrial energy metabolism (Wikipedia). Cardiolipin biosynthesis occurs mainly in the mitochondria, but there also exists an alternative synthesis route for CDP-diacylglycerol that takes place in the endoplasmic reticulum. This second route may supplement this pathway. All membrane-localized enzymes are coloured dark green in the image. First, dihydroxyacetone phosphate (or glycerone phosphate) from glycolysis is used by the cytosolic enzyme glycerol-3-phosphate dehydrogenase [NAD(+)] to synthesize sn-glycerol 3-phosphate. Second, the mitochondrial outer membrane enzyme glycerol-3-phosphate acyltransferase esterifies an acyl-group to the sn-1 position of sn-glycerol 3-phosphate to form 1-acyl-sn-glycerol 3-phosphate (lysophosphatidic acid or LPA). Third, the enzyme 1-acyl-sn-glycerol-3-phosphate acyltransferase converts LPA into phosphatidic acid (PA or 1,2-diacyl-sn-glycerol 3-phosphate) by esterifying an acyl-group to the sn-2 position of the glycerol backbone. PA is then transferred to the inner mitochondrial membrane to continue cardiolipin synthesis. Fourth, magnesium-dependent phosphatidate cytidylyltransferase catalyzes the conversion of PA into CDP-diacylglycerol. Fifth, CDP-diacylglycerol--glycerol-3-phosphate 3-phosphatidyltransferase synthesizes phosphatidylglycerophosphate (PGP). Sixth, phosphatidylglycerophosphatase and protein-tyrosine phosphatase dephosphorylates PGP to form phosphatidylglycerol (PG). Last, cardiolipin synthase catalyzes the synthesis of cardiolipin by transferring a phosphatidyl group from a second CDP-diacylglycerol to PG. It requires a divalent metal cation cofactor.

## References
PMID 3027100, PMID 3755721, PMID 3015943, PMID 1721057, PMID 16682971, PMID 16141072